One subsystem of EMBL GEMs Ruminococcus flavefaciens MC2020, a genome-scale metabolic model of Ruminococcus flavefaciens MC2020: 88 reactions and 46 genes.
The model file names no subsystems; reactions are grouped by the subsystem or pathway that their identifiers have in BiGG, VMH, KEGG or MetaCyc, so a group may be only a fragment of its pathway.

1. Adenylate kinase, EC 2.7.4.3
   AMP + ATP ⇌ 2 ADP  (cytosol)
   Genes: WP_031563420.1

2. Adentylate kinase (GTP), EC 2.7.4.4
   AMP + GTP ⇌ ADP + GDP  (cytosol)
   Genes: WP_031563420.1

3. Adenylate cyclase, EC 4.6.1.1
   ATP → CAMP + Diphosphate  (cytosol)
   Genes: WP_031560232.1

4. 3',5'-cyclic-nucleotide phosphodiesterase, EC 3.1.4.53
   CAMP + H2O → AMP + H+  (cytosol)
   Genes: WP_031560568.1 or WP_051630071.1 or WP_080706687.1 or WP_080706803.1

5. Ap4A synthetase, EC 2.7.7
   2 ATP + H+ → P1,P4-Bis(5'-adenosyl) tetraphosphate + Diphosphate  (cytosol)
   Genes: WP_037329211.1

6. Ap4A hydrolase, EC 3.6.1.41
   P1,P4-Bis(5'-adenosyl) tetraphosphate + H2O → 2 ADP + 2 H+  (cytosol)
   Genes: WP_031561110.1

7. ATP amine hydrolysis (spontaneous), EC 3.5.4.18
   ATP + H+ + H2O → ITP + Ammonium  (cytosol)
   Genes: none (spontaneous)

8. Adentylate kinase (ITP)
   AMP + ITP ⇌ ADP + IDP  (cytosol)
   Genes: WP_031563420.1

9. Nucleoside-triphosphatase (ITP), EC 3.6.1.5
   H2O + ITP → H+ + IDP + Phosphate  (cytosol)
   Genes: WP_031560804.1

10. Nucleoside triphosphate pyrophosphorylase (itp), EC 3.6.1.8
   H2O + ITP → H+ + IMP + Diphosphate  (cytosol)
   Genes: WP_031559900.1 or WP_031561740.1

11. 5'-nucleotidase (IMP), EC 3.1.3.5
   H2O + IMP → Inosine + Phosphate  (cytosol)
   Genes: WP_031560275.1

12. Insosine kinase, EC 2.7.1.73
   ATP + Inosine → ADP + H+ + IMP  (cytosol)

13. Cytidylate kinase (CMP), EC 2.7.4.25
   ATP + CMP ⇌ ADP + CDP  (cytosol)
   Genes: WP_031562248.1

14. Nucleoside-diphosphate kinase (ATP:CDP), EC 2.7.4.6
   ATP + CDP ⇌ ADP + CTP  (cytosol)
   Genes: WP_031563420.1

15. Nucleoside-triphosphatase (CTP), EC 3.6.1.5
   CTP + H2O → CDP + H+ + Phosphate  (cytosol)
   Genes: WP_031560804.1

16. Ribonucleoside-diphosphate reductase (CDP), EC 1.17.4.1
   CDP + Reduced thioredoxin → DCDP + H2O + Oxidized thioredoxin  (cytosol)
   Genes: WP_031561550.1

17. Cytidylate kinase (dCMP), EC 2.7.4.25
   ATP + DCMP ⇌ ADP + DCDP  (cytosol)
   Genes: WP_031562248.1

18. Nucleoside-diphosphate kinase (ATP:dCDP), EC 2.7.4.6
   ATP + DCDP ⇌ ADP + DCTP  (cytosol)
   Genes: WP_031563420.1

19. Nucleoside triphosphate pyrophosphorylase (dctp), EC 3.6.1.65
   DCTP + H2O → DCMP + H+ + Diphosphate  (cytosol)
   Genes: WP_031559900.1 or WP_031561352.1

20. 5'-nucleotidase (dCMP), EC 3.1.3.89
   DCMP + H2O → Deoxycytidine + Phosphate  (cytosol)
   Genes: WP_031560275.1

21. Deoxycytidine deaminase, EC 3.5.4.5
   Deoxycytidine + H+ + H2O → Deoxyuridine + Ammonium  (cytosol)
   Genes: WP_031561428.1 or WP_031562143.1

22. Deoxyuridine kinase (ATP:Deoxyuridine), EC 2.7.1.21
   ATP + Deoxyuridine → ADP + DUMP + H+  (cytosol)

23. 5'-nucleotidase (dUMP), EC 3.1.3.89
   DUMP + H2O → Deoxyuridine + Phosphate  (cytosol)
   Genes: WP_031560275.1

24. Deoxyuridine phosphorylase, EC 2.4.2.4
   Deoxyuridine + Phosphate ⇌ 2-Deoxy-D-ribose 1-phosphate + Uracil  (cytosol)
   Genes: WP_031563065.1 or WP_037329144.1

25. Purine-nucleoside phosphorylase (Deoxyadenosine), EC 2.4.2.1
   Deoxyadenosine + Phosphate ⇌ 2-Deoxy-D-ribose 1-phosphate + Adenine  (cytosol)
   Genes: WP_031563065.1

26. Purine-nucleoside phosphorylase (Deoxyinosine), EC 2.4.2.4
   Deoxyinosine + Phosphate ⇌ 2-Deoxy-D-ribose 1-phosphate + Hypoxanthine  (cytosol)

27. Thymidine phosphorylase, EC 2.4.2.4
   Phosphate + Thymidine ⇌ 2-Deoxy-D-ribose 1-phosphate + Thymine  (cytosol)
   Genes: WP_037329144.1

28. Hypoxanthine phosphoribosyltransferase (Hypoxanthine), EC 2.4.2.8
   Hypoxanthine + 5-Phospho-alpha-D-ribose 1-diphosphate → IMP + Diphosphate  (cytosol)
   Genes: WP_031560717.1

29. Adenine phosphoribosyltransferase, EC 2.4.2.8
   Adenine + 5-Phospho-alpha-D-ribose 1-diphosphate → AMP + Diphosphate  (cytosol)
   Genes: WP_031560672.1

30. Purine-nucleoside phosphorylase (Adenosine), EC 2.4.2.1
   Adenosine + Phosphate ⇌ Adenine + Alpha-D-Ribose 1-phosphate  (cytosol)
   Genes: WP_031563065.1

31. Purine-nucleoside phosphorylase (Guanosine), EC 2.4.2.15
   Guanosine + Phosphate ⇌ Guanine + Alpha-D-Ribose 1-phosphate  (cytosol)

32. Guanine deaminase, EC 3.5.4.3
   Guanine + H+ + H2O → Ammonium + Xanthine  (cytosol)
   Genes: WP_031563320.1

33. Guanine phosphoribosyltransferase, EC 2.4.2.8
   Guanine + 5-Phospho-alpha-D-ribose 1-diphosphate → GMP + Diphosphate  (cytosol)
   Genes: WP_031560672.1 or WP_031560717.1

34. Guanylate kinase (GMP:ATP), EC 2.7.4.8
   ATP + GMP ⇌ ADP + GDP  (cytosol)
   Genes: WP_031560788.1

35. 5'-nucleotidase (GMP), EC 3.1.3.5
   GMP + H2O → Guanosine + Phosphate  (cytosol)
   Genes: WP_031560275.1

36. Pyrimidine-nucleoside phosphorylase (uracil), EC 2.4.2.3
   Phosphate + Uridine ⇌ Alpha-D-Ribose 1-phosphate + Uracil  (cytosol)
   Genes: WP_037329144.1

37. Uracil phosphoribosyltransferase, EC 2.4.2.9
   5-Phospho-alpha-D-ribose 1-diphosphate + Uracil → Diphosphate + UMP  (cytosol)
   Genes: WP_031561532.1 or WP_031561604.1

38. 5'-nucleotidase (UMP), EC 3.1.3.5
   H2O + UMP → Phosphate + Uridine  (cytosol)
   Genes: WP_031560275.1

39. Uridine kinase  ATPUridine, EC 2.7.1.48
   ATP + Uridine → ADP + H+ + UMP  (cytosol)
   Genes: WP_031562618.1

40. UMP kinase, EC 2.7.4.4
   ATP + UMP ⇌ ADP + UDP  (cytosol)
   Genes: WP_031561455.1 or WP_031562248.1

41. Uridine kinase (GTP:Uridine), EC 2.7.1.48
   GTP + Uridine → GDP + H+ + UMP  (cytosol)
   Genes: WP_031562618.1

42. Thymidylate synthase, EC 2.1.1.45
   DUMP + 5,10-Methylenetetrahydrofolate → 7,8-Dihydrofolate + DTMP  (cytosol)
   Genes: WP_031561380.1

43. DTMP kinase, EC 2.7.4.9
   ATP + DTMP ⇌ ADP + DTDP  (cytosol)

44. Nucleoside-diphosphate kinase (ATP:dTDP), EC 2.7.4.6
   ATP + DTDP ⇌ ADP + DTTP  (cytosol)
   Genes: WP_031563420.1

45. Nucleoside triphosphate pyrophosphorylase (dttp), EC 3.6.1.19
   DTTP + H2O → DTMP + H+ + Diphosphate  (cytosol)
   Genes: WP_031559900.1

46. 5'-nucleotidase (dTMP), EC 3.1.3.89
   DTMP + H2O → Phosphate + Thymidine  (cytosol)
   Genes: WP_031560275.1

47. Uridylate kinase (dUMP), EC 2.7.4.9
   ATP + DUMP ⇌ ADP + DUDP  (cytosol)
   Genes: WP_031561455.1 or WP_031562248.1

48. Nucleoside-diphosphate kinase (ATP:dUDP), EC 2.7.4.6
   ATP + DUDP ⇌ ADP + DUTP  (cytosol)
   Genes: WP_031563420.1

49. DUTP diphosphatase, EC 3.6.1.23
   DUTP + H2O → DUMP + H+ + Diphosphate  (cytosol)
   Genes: WP_031559710.1

50. Nucleoside triphosphate pyrophosphorylase (ctp), EC 3.6.1.8
   CTP + H2O → CMP + H+ + Diphosphate  (cytosol)
   Genes: WP_031559900.1 or WP_031561352.1

51. Ribonucleoside triphosphate reductase  CTP, EC 1.17.4.2
   CTP + Reduced thioredoxin → DCTP + H2O + Oxidized thioredoxin  (cytosol)
   Genes: WP_031561344.1 or WP_031561550.1

52. Diguanylate cyclase
   2 GTP → 2 Diphosphate + Cyclic diguanosine monophosphate  (cytosol)
   Genes: WP_031559587.1 or WP_031559653.1 or WP_031560252.1 or WP_031560448.1 or WP_031561319.1 or WP_031561334.1 or WP_031561336.1 or WP_031561420.1 or WP_031562089.1 or WP_031562095.1 or WP_031562197.1 or WP_031562360.1 or WP_080706786.1 or WP_080706803.1 or WP_080706808.1

53. GTP amine hydrolysis (spontaneous)
   GTP + H+ + H2O → Ammonium + XTP  (cytosol)
   Genes: none (spontaneous)

54. Nucleoside triphosphate pyrophosphorylase (xtp), EC 3.6.1.66
   H2O + XTP → H+ + Diphosphate + Xanthosine 5'-phosphate  (cytosol)
   Genes: WP_031561740.1

55. 5'-nucleotidase (XMP), EC 3.1.3.5
   H2O + Xanthosine 5'-phosphate → Phosphate + Xanthosine  (cytosol)
   Genes: WP_031560275.1

56. Guanylate cyclase, EC 4.6.1.2
   GTP → 3',5'-Cyclic GMP + Diphosphate  (cytosol)
   Genes: WP_031560232.1

57. 3',5'-cyclic-nucleotide phosphodiesterase, EC 3.1.4.35
   3',5'-Cyclic GMP + H2O → GMP + H+  (cytosol)
   Genes: WP_031560568.1 or WP_051630071.1 or WP_080706687.1

58. Linear diguanylate phosphodiesterase
   H2O + 5-Phosphoguanylyl(3->5)guanosine → 2 GMP + H+  (cytosol)

59. Nucleoside-diphosphate kinase (ATP:GDP), EC 2.7.4.6
   ATP + GDP ⇌ ADP + GTP  (cytosol)
   Genes: WP_031563420.1

60. Nucleoside-diphosphate kinase (ATP:UDP), EC 2.7.4.6
   ATP + UDP ⇌ ADP + UTP  (cytosol)
   Genes: WP_031563420.1

61. Nucleoside triphosphate pyrophosphorylase (utp), EC 3.6.1.8
   H2O + UTP → H+ + Diphosphate + UMP  (cytosol)
   Genes: WP_031559900.1

62. Ribonucleoside triphosphate reductase  UTP, EC 1.17.4.2
   Reduced thioredoxin + UTP → DUTP + H2O + Oxidized thioredoxin  (cytosol)
   Genes: WP_031561344.1 or WP_031561550.1

63. Nicotinate-nucleotide adenylyltransferase, EC 2.7.7.18
   ATP + H+ + Nicotinate D-ribonucleotide ⇌ Deamino-NAD+ + Diphosphate  (cytosol)

64. 5'-nucleotidase (CMP), EC 3.1.3.91
   CMP + H2O → Cytidine + Phosphate  (cytosol)
   Genes: WP_031560275.1

65. Cytidine deaminase, EC 3.5.4.5
   Cytidine + H+ + H2O → Ammonium + Uridine  (cytosol)
   Genes: WP_031561428.1 or WP_031562143.1

66. Cytidine kinase (GTP), EC 2.7.1.48
   Cytidine + GTP → CMP + GDP + H+  (cytosol)
   Genes: WP_031562618.1

67. 5'-nucleotidase (AMP), EC 3.1.3.5
   AMP + H2O → Adenosine + Phosphate  (cytosol)
   Genes: WP_031560275.1

68. Adenosine kinase, EC 2.7.1.74
   Adenosine + ATP → ADP + AMP + H+  (cytosol)
   Genes: WP_031563420.1

69. Nucleoside-triphosphatase (GTP), EC 3.6.5.6
   GTP + H2O → GDP + H+ + Phosphate  (cytosol)
   Genes: WP_031560804.1

70. Nucleoside triphosphate pyrophosphorylase (gtp), EC 3.6.1.8
   GTP + H2O → GMP + H+ + Diphosphate  (cytosol)
   Genes: WP_031559900.1

71. Nucleoside triphosphate pyrophosphorylase (atp), EC 3.6.1.8
   ATP + H2O → AMP + H+ + Diphosphate  (cytosol)
   Genes: WP_031559900.1

72. Ribonucleoside-diphosphate reductase (ADP), EC 1.17.4.1
   ADP + Reduced thioredoxin → DADP + H2O + Oxidized thioredoxin  (cytosol)
   Genes: WP_031561550.1

73. Deoxyadenylate kinase, EC 2.7.4.3
   ATP + DAMP ⇌ ADP + DADP  (cytosol)
   Genes: WP_031560184.1 or WP_031563420.1

74. Nucleoside-diphosphate kinase (ATP:dADP), EC 2.7.4.6
   ATP + DADP ⇌ ADP + DATP  (cytosol)
   Genes: WP_031563420.1

75. DATP amine hydrolysis (spontaneous)
   DATP + H+ + H2O → DITP + Ammonium  (cytosol)
   Genes: none (spontaneous)

76. Nucleoside triphosphate pyrophosphorylase (ditp), EC 3.6.1.66
   DITP + H2O → DIMP + H+ + Diphosphate  (cytosol)
   Genes: WP_031559900.1 or WP_031561740.1

77. 5'-nucleotidase (dIMP)
   DIMP + H2O → Deoxyinosine + Phosphate  (cytosol)
   Genes: WP_031560275.1

78. Nucleoside triphosphate pyrophosphorylase (datp), EC 3.6.1.19
   DATP + H2O → DAMP + H+ + Diphosphate  (cytosol)
   Genes: WP_031559900.1

79. 5'-nucleotidase (dAMP), EC 3.1.3.89
   DAMP + H2O → Deoxyadenosine + Phosphate  (cytosol)
   Genes: WP_031560275.1

80. Ribonucleoside-diphosphate reductase (GDP), EC 1.17.4.1
   GDP + Reduced thioredoxin → DGDP + H2O + Oxidized thioredoxin  (cytosol)
   Genes: WP_031561550.1

81. Deoxyguanylate kinase (dGMP:ATP), EC 2.7.4.8
   ATP + DGMP ⇌ ADP + DGDP  (cytosol)
   Genes: WP_031560788.1

82. Nucleoside-diphosphate kinase (ATP:dGDP), EC 2.7.4.6
   ATP + DGDP ⇌ ADP + DGTP  (cytosol)
   Genes: WP_031563420.1

83. Nucleoside triphosphate pyrophosphorylase (dgtp), EC 3.6.1.19
   DGTP + H2O → DGMP + H+ + Diphosphate  (cytosol)
   Genes: WP_031559900.1

84. 5'-nucleotidase (dGMP), EC 3.1.3.89
   DGMP + H2O → Deoxyguanosine + Phosphate  (cytosol)
   Genes: WP_031560275.1

85. Nucleoside triphosphate tripolyhydrolase, EC 3.1.5.1
   DGTP + H2O → Deoxyguanosine + Inorganic triphosphate  (cytosol)
   Genes: WP_031559616.1

86. Ribonucleoside-diphosphate reductase (UDP), EC 1.17.4.1
   Reduced thioredoxin + UDP → DUDP + H2O + Oxidized thioredoxin  (cytosol)
   Genes: WP_031561550.1

87. Ribonucleoside triphosphate reductase  ATP, EC 1.17.4.2
   ATP + Reduced thioredoxin → DATP + H2O + Oxidized thioredoxin  (cytosol)
   Genes: WP_031561344.1 or WP_031561550.1

88. Ribonucleoside triphosphate reductase  GTP, EC 1.17.4.2
   GTP + Reduced thioredoxin → DGTP + H2O + Oxidized thioredoxin  (cytosol)
   Genes: WP_031561344.1 or WP_031561550.1

Subsystem: Nucleotide Salvage Pathway